AGORA2 Streptococcus agalactiae FSL C1 494: genome-scale metabolic model of Streptococcus agalactiae FSL C1 494 (version 2.01)
AGORA2 reconstructs the metabolism of human-associated microbes: drafts from KBase/ModelSEED refined with the DEMETER pipeline (Heinken et al. 2023, PMID 36658342).

The model has 2198 reactions, 1979 metabolites and 888 genes. Metabolites by compartment: cytosol 1512, extracellular space 467.

Subsystems (reactions, genes):
- Exchange/demand reaction: 481, 119
- Transport, extracellular: 474, 133
- Drug metabolism: 174, 3
- Glycerophospholipid metabolism: 134, 43
- Fatty acid synthesis: 120, 9
- Nucleotide interconversion: 70, 49
- Cell wall biosynthesis: 60, 33
- Glycolysis/gluconeogenesis: 31, 47
- Folate metabolism: 29, 28
- Xenobiotics metabolism: 27, 22
- Methionine and cysteine metabolism: 24, 32
- Pyruvate metabolism: 22, 35
- Pyrimidine synthesis: 22, 21
- Arginine and proline metabolism: 19, 23
- Pentose and glucuronate interconversions: 19, 24
- Aminosugar metabolism: 19, 25
- Starch and sucrose metabolism: 19, 13
- Ubiquinone and other terpenoid-quinone biosynthesis: 18, 1
- Pentose phosphate pathway: 18, 28
- Peptide metabolism: 18, 3
- Glycine, serine, alanine, and threonine metabolism: 17, 19
- Fructose and mannose metabolism: 16, 26
- Flavonoid, isoflavonoid, and polyphenol metabolism: 16, 12
- Purine catabolism: 14, 16
- Reactions with no subsystem: 14, 18
- NAD metabolism: 14, 17
- Vitamin B2 metabolism: 13, 15
- Pyrimidine catabolism: 12, 12
- Histidine metabolism: 12, 5
- Valine, leucine, and isoleucine metabolism: 11, 5
- Purine synthesis: 11, 11
- Phenylalanine metabolism: 11, 15
- CoA synthesis: 10, 11
- Galactose metabolism: 10, 14
- Vitamin B12 metabolism: 10, 0
- Thiamine metabolism: 10, 17
- Propanoate metabolism: 9, 17
- Terpenoid backbone biosynthesis: 9, 7
- Miscellaneous: 9, 15
- Alanine and aspartate metabolism: 8, 8
- Vitamin B6 metabolism: 7, 7
- Heme synthesis: 7, 1
- Squalene and cholesterol synthesis: 7, 14
- Tryptophan metabolism: 6, 4
- Glutamate metabolism: 6, 6
- Inositol phosphate metabolism: 6, 8
- Beta-alanine metabolism: 5, 10
- Lysine metabolism: 5, 4
- Butanoate metabolism: 5, 10
- Sulfur metabolism: 5, 10
- Fatty acid oxidation: 5, 9
- Glutathione metabolism: 5, 7
- Glyoxylate and dicarboxylate metabolism: 5, 8
- Urea cycle: 5, 4
- Nucleotide salvage pathway: 4, 8
- Nucleotide sugar metabolism: 4, 9
- Tetrahydrobiopterin metabolism: 4, 4
- Cholesterol metabolism: 4, 3
- O-glycan degradation: 4, 1
- Vitamin A metabolism: 4, 7
- Tyrosine metabolism: 3, 7
- Ascorbate and aldarate metabolism: 3, 5
- Bile acid metabolism: 3, 7
- Geraniol degradation: 3, 5
- Fatty acid biosynthesis: 3, 1
- Benzoate degradation: 2, 3
- Zeatin biosynthesis: 2, 2
- Toluene degradation: 2, 2
- Aminobenzoate degradation: 2, 2
- N-glycan degradation: 2, 1
- Biotin metabolism: 2, 5
- Atrazine degradation: 2, 4
- C5-branched dibasic acid metabolism: 2, 4
- tRNA Charging: 2, 1
- Lipopolysaccharide biosynthesis: 2, 3
- Histone phosphorylation: 2, 4
- Limonene and pinene degradation: 2, 2
- Unassigned: 2, 6
- Selenoamino acid metabolism: 2, 4
- ROS detoxification: 2, 2
- Taurine and hypotaurine metabolism: 2, 4
- Others: 2, 5
- Carbon fixation pathways in prokaryotes: 1, 1
- Plant polysaccharide degradation: 1, 1
- Steroid metabolism: 1, 1
- Sphingolipid metabolism: 1, 2
- Biosynthesis of siderophore group nonribosomal peptides: 1, 3
- Primary amine metabolism: 1, 4
- Citric acid cycle: 1, 2
- Cyanoamino acid metabolism: 1, 2
- Oxidative phosphorylation: 1, 2
- Lipoate metabolism: 1, 2
- CoA catabolism: 1, 1
- Bile acid synthesis: 1, 4